One subsystem of YL45 (AGStecher/OMM12-Resource), a genome-scale metabolic model of Turicimonas muris: 4 reactions and 6 genes.

- H2O + ATP => Phosphate + H+ + ADP in the cytosol. ATP phosphohydrolase (protein-secreting) (EC 7.1.2.2, 3.6.3.14), encoded by (QQQ95688_1 and QQQ95690_1) or QQQ95675_1 or QQQ97765_1 or QQQ97980_1.
- H2O + UDP-N-acetylglucosamine => UDP + N-Acetyl-D-mannosamine in the cytosol. UDP-N-acetyl-D-glucosamine 2-epimerase (EC 5.1.3.14), encoded by QQQ98065_1.
- UDP-N-acetylglucosamine <=> UDP-N-acetyl-D-mannosamine in the cytosol. UDP-N-acetyl-D-glucosamine 2-epimerase (EC 5.1.3.14), encoded by QQQ98065_1.
- H2O + UDP-N-acetyl-D-mannosamine => UDP + N-Acetyl-D-mannosamine in the cytosol. N-acetyl-D-mannosamine N-acetylmannosaminohydrolase (EC 5.1.3.14), encoded by QQQ98065_1.

Genes: QQQ95688_1, QQQ95690_1, QQQ95675_1, QQQ97765_1, QQQ97980_1, QQQ98065_1

Subsystem: poly(ribitol phosphate) wall teichoic acid biosynthesis I (B. subtilis)